AGORA2 Campylobacter jejuni subsp jejuni 60004, a genome-scale metabolic model of Campylobacter jejuni subsp jejuni 60004: subsystems with one or two reactions

Ascorbate and aldarate metabolism
1. 2-Dehydro-3-deoxy-L-arabinonate hydro-lyase, EC 4.2.1.43
   2-Dehydro-3-deoxy-L-pentonate -> 2,5-Dioxopentanoate + Water  (cytosol)
   Genes: CJE11_RS01060 or WP_002874657.1

Benzoate degradation
1. 4-oxalocrotonate tautomerase, EC 5.3.2.6
   2-Hydroxymuconate <-> 4-Oxalocrotonate  (cytosol)
   Genes: CJE11_RS07090
2. 4-carboxymuconolactone decarboxylase, EC 4.1.1.44
   2-Carboxy-2,5-dihydro-5-oxofuran-2-acetate + proton -> 5-Oxo-4,5-dihydrofuran-2-acetate + Carbon dioxide  (cytosol)
   Genes: WP_002854779.1

Toluene degradation
1. (3S)-3-Hydroxyacyl-CoA:NAD+ oxidoreductase
   (Hydroxymethylphenyl)succinyl-CoA + Nicotinamide adenine dinucleotide <-> Benzoylsuccinyl-CoA + proton + Nicotinamide adenine dinucleotide - reduced  (cytosol)
   Genes: WP_002874744.1
2. 4-Carboxymethyl-4-methylbut-2-en-1,4-olide methylmutase
   4-Methylmuconolactone <-> 3-Methylmuconolactone  (cytosol)
   Genes: WP_002869827.1

Aminobenzoate degradation
1. 4 hydroxybenzoate carboxy lyase phenol forming
   4-hydroxybenzoate + proton <-> Carbon dioxide + Phenol  (cytosol)
   Genes: WP_002859524.1 or CJE11_RS06585 or WP_002852690.1
2. Acylamide aminohydrolase, EC 3.5.1.4
   Benzamide + Water -> benzoate + Ammonium  (cytosol)
   Genes: CJE11_RS02750

Plant polysaccharide degradation
1. UDP-apiose:apigenin 7-O-beta-D-glucoside 2-O-beta-D-apiofuranosyltransferase
   Apigenin 7-O-beta-D-glucoside + UDP-apiose <-> Apigenin 7-O-[beta-D-apiosyl-(1->2)-beta-D-glucoside] + proton + UDP  (cytosol)
   Genes: CJE11_RS02795

Steroid metabolism
1. Acetyl-CoA:cortisol O-acetyltransferase
   Acetyl-CoA + cortisol <-> Coenzyme A + Hydrocortisone acetate  (cytosol)
   Genes: WP_002860746.1
2. 3alpha,7alpha,24-trihydroxy-5beta-cholestanoyl-CoA oxidoreductase (NAD)
   25(S)-trihydroxycoprostanoyl-CoA + Nicotinamide adenine dinucleotide <-> 3a,7a-Dihydroxy-5b-24-oxocholestanoyl-CoA + proton + Nicotinamide adenine dinucleotide - reduced  (cytosol)
   Genes: WP_002874744.1

Nucleotide salvage pathway
1. Adenine Phosphoribosyltransferase, EC 2.4.2.7, 2.4.2.8
   Adenine + 5-Phospho-alpha-D-ribose 1-diphosphate -> AMP + Diphosphate  (cytosol)
   Genes: CJE11_RS08110 or WP_002853297.1
2. uracil phosphoribosyltransferase, EC 2.4.2.9
   5-Phospho-alpha-D-ribose 1-diphosphate + uracil -> Diphosphate + UMP  (cytosol)
   Genes: (WP_002874417.1 or CJE11_RS04105) and unknown gene

Transport, extracellular
1. Benzamide diffusion extracellular to periplasm
   Benzamide [extracellular space] <-> Benzamide [periplasm]

C5-branched dibasic acid metabolism
1. (3S)-citryl-CoA oxaloacetate-lyase (acetyl-CoA-forming)
   (3S)-Citryl-CoA <-> Acetyl-CoA + proton + Oxaloacetate  (cytosol)
   Genes: CJE11_RS06660 or WP_002859067.1

Squalene and cholesterol synthesis
1. Diphosphomevalonate Decarboxylase, Cytosol
   (R)-5-Diphosphomevalonate + ATP -> ADP + Carbon dioxide + Isopentenyl diphosphate + hydrogenphosphate  (cytosol)
   Genes: WP_002869651.1
2. (2E,6E)-farnesyl-diphosphate diphosphate-lyase(alpha-farnesene-forming)
   Farnesyl diphosphate <-> alpha-Farnesene + Diphosphate  (cytosol)
   Genes: WP_002874467.1 or CJE11_RS03405

Starch and sucrose metabolism
1. Glucose-1-phosphate cytidylyltransferase (EC 2.7.7.33)
   CTP + D-Glucose 1-phosphate + proton <-> CDPglucose + Diphosphate  (cytosol)
   Genes: WP_002874157.1 or CJE11_RS06775
2. Sucrose:sucrose 1F-beta-D-fructosyltransferase
   2 Sucrose <-> 1F-beta-D-Fructosylsucrose + D-glucose  (cytosol)
   Genes: CJE11_RS03145 or WP_002873881.1 or WP_002874480.1

tRNA Charging
1. glutamyl-tRNA reductase, EC 1.2.1.70
   L-Glutamyl-tRNA(Glu) + proton + Nicotinamide adenine dinucleotide phosphate - reduced -> L-Glutamate 1-semialdehyde + Nicotinamide adenine dinucleotide phosphate + tRNA (Glu)  (cytosol)
   Genes: CJE11_RS07615 or WP_002874098.1
2. Glutamyl-tRNA synthetase, EC 6.1.1.17
   ATP + L-glutamate + tRNA (Glu) -> AMP + L-Glutamyl-tRNA(Glu) + Diphosphate  (cytosol)
   Genes: CJE11_RS04115

Taurine and hypotaurine metabolism
1. 3-Sulfoalanine Carboxy-Lyase, EC 4.1.1.15, 4.1.1.29
   L-cysteate(1-) + proton -> Carbon dioxide + Taurine  (cytosol)
   Genes: WP_010891885.1 or CJE11_RS06400
2. L-arginine:taurine amidinotransferase
   L-arginine + Taurine <-> Ornithine + Taurocyamine  (cytosol)
   Genes: WP_002874134.1 or CJE11_RS07040

Histone phosphorylation
1. [Protein]-L-serine epimerase
   Protein serine <-> [Protein]-D-serine  (cytosol)
   Genes: WP_002868283.1 or CJE11_RS00365
2. ATP:protein-L-histidine N(pi)-phosphotransferase
   ATP + Protein histidine -> ADP + proton + Protein N-pros-phosphohistidine  (cytosol)
   Genes: CJE11_RS00910 or WP_002874682.1

Nicotine degradation
1. Methylitaconate delta2-delta3-isomerase
   Methylitaconate <-> 2,3-Dimethylmaleate  (cytosol)
   Genes: WP_002867467.1

Limonene and pinene degradation
1. cis-2-Methyl-5-isopropylhexa-2,5-dienal dehydrogenase
   cis-2-Methyl-5-isopropylhexa-2,5-dienal + Water + Nicotinamide adenine dinucleotide <-> cis-2-Methyl-5-isopropylhexa-2,5-dienoic acid + 2 proton + Nicotinamide adenine dinucleotide - reduced  (cytosol)
   Genes: CJE11_RS08615 or WP_002868665.1
2. trans-2-Methyl-5-isopropylhexa-2,5-dienal dehydrogenase
   Water + Nicotinamide adenine dinucleotide + trans-2-Methyl-5-isopropylhexa-2,5-dienal <-> 2 proton + Nicotinamide adenine dinucleotide - reduced + trans-2-Methyl-5-isopropylhexa-2,5-dienoic acid  (cytosol)
   Genes: CJE11_RS08615 or WP_002868665.1

Naphthalene degradation
1. Spore photoproduct lyase (EC 4.1.99.-)
   2-Methylnaphthalene + Fumarate -> Naphthyl-2-methyl-succinic acid  (cytosol)
   Genes: WP_002874095.1

Cyanoamino acid metabolism
1. (Z)-phenylacetaldehyde-oxime hydro-lyase
   (Z)-Phenylacetaldehyde oxime <-> Benzyl cyanide + Water  (cytosol)
   Genes: WP_002874533.1 or CJE11_RS02505

Oxidative phosphorylation
1. Inorganic Diphosphatase, EC 3.6.1.1
   Water + Diphosphate -> proton + 2 hydrogenphosphate  (cytosol)
   Genes: CJE11_RS05405 or WP_002852138.1

Carbon fixation in photosynthetic organisms
1. Sedoheptulose 1,7-bisphosphate 1-phosphohydrolase
   Water + Sedoheptulose 1,7-bisphosphate -> hydrogenphosphate + Sedoheptulose 7-phosphate  (cytosol)
   Genes: CJE11_RS02315

Isoquinoline alkaloid biosynthesis
1. S-Adenosyl-L-methionine:unsaturated-phospholipid methyltransferase
   S-Adenosyl-L-methionine + Phospholipid olefinic fatty acid <-> S-Adenosyl-L-homocysteine + proton + Phospholipid methylene fatty acid  (cytosol)
   Genes: CJE11_RS05780

Selenoamino acid metabolism
1. Selenate Adenylyltransferase, EC 2.7.7.4
   ATP + proton + selenate -> Adenylylselenate + Diphosphate  (cytosol)
   Genes: WP_002874239.1
2. Selenophosphate Synthase, EC 2.7.9.3
   ATP + Water + Selenide -> AMP + hydrogenphosphate + Selenophosphate  (cytosol)
   Genes: CJE11_RS01480

Bile acid synthesis
1. Alcohol Dehydrogenase Bile Acid Biosynthesis
   Nicotinamide adenine dinucleotide + 5beta-cholestane-3alpha,7alpha,26-triol <-> proton + Nicotinamide adenine dinucleotide - reduced + 3alpha,7alpha-dihydroxy-5beta-cholestan-26-al  (cytosol)
   Genes: CJE11_RS07250 or WP_002864264.1